Glycerolipid metabolism in an organism or community that the file does not name
Subsystem of 761 (emmaatlls/git_repository_emma), a genome-scale metabolic model of an organism or community that the file does not name. It holds 3 reactions and 9 genes.
The model file names no subsystems; reactions are grouped by the subsystem or pathway that their identifiers have in BiGG, VMH, KEGG or MetaCyc, so a group may be only a fragment of its pathway.

1. Alcohol dehydrogenase  glycerol  NADP, EC 1.1.1.2, 1.1.1.21, 1.1.1.372, 1.1.1.72
   D-Glyceraldehyde + H+ + Nicotinamide adenine dinucleotide phosphate - reduced <-> Glycerol + Nicotinamide adenine dinucleotide phosphate  (cytosol)
   Genes: CMKDEE_00832 or CMKDEE_01974

2. Dihydroxyacetone kinase, EC 2.7.1.29
   ATP + Dihydroxyacetone -> ADP + Dihydroxyacetone phosphate + H+  (cytosol)
   Genes: CMKDEE_01179 or CMKDEE_01922

3. D-Glyceraldehyde dehydrogenase, EC 1.2.1.3
   D-Glyceraldehyde + H2O + Nicotinamide adenine dinucleotide -> (R)-Glycerate + 2 H+ + Nicotinamide adenine dinucleotide - reduced  (cytosol)
   Genes: CMKDEE_00686 or CMKDEE_01534 or CMKDEE_01573 or CMKDEE_02494 or CMKDEE_04039